A KEGG organism pathway
Organism: Pseudoalteromonas sp. SM9913 (Prokaryotes > Bacteria > other Gammaproteobacteria > Pseudoalteromonas)
Projected from a reference pathway through KEGG orthologs, so not all of it need apply to this organism.

## Reactions
  L-Tyrosine => L-Tyrosyl-tRNA(Tyr). ATP + L-Tyrosine + tRNA(Tyr) <=> AMP + Diphosphate + L-Tyrosyl-tRNA(Tyr) (R02918, EC 6.1.1.1). Catalysed by tyrosyl-tRNA synthetase: tyrZ (PSM_A0591).
  L-Alanine => L-Alanyl-tRNA. ATP + L-Alanine + tRNA(Ala) <=> AMP + Diphosphate + L-Alanyl-tRNA (R03038, EC 6.1.1.7). Catalysed by alanyl-tRNA synthetase: alaS (PSM_A0579).
  L-Arginine => L-Arginyl-tRNA(Arg). ATP + L-Arginine + tRNA(Arg) <=> AMP + Diphosphate + L-Arginyl-tRNA(Arg) (R03646, EC 6.1.1.19). Catalysed by arginyl-tRNA synthetase: argS (PSM_A2405).
  L-Asparagine => L-Asparaginyl-tRNA(Asn). ATP + L-Asparagine + tRNA(Asn) <=> AMP + Diphosphate + L-Asparaginyl-tRNA(Asn) (R03648, EC 6.1.1.22). Catalysed by asparaginyl-tRNA synthetase: PSM_A1587.
  L-Cysteine => L-Cysteinyl-tRNA(Cys). ATP + L-Cysteine + tRNA(Cys) <=> AMP + Diphosphate + L-Cysteinyl-tRNA(Cys) (R03650, EC 6.1.1.16). Catalysed by cysteinyl-tRNA synthetase: cysS (PSM_A2128).
  L-Glutamine => Glutaminyl-tRNA. ATP + L-Glutamine + tRNA(Gln) <=> AMP + Diphosphate + Glutaminyl-tRNA (R03652, EC 6.1.1.18). Catalysed by glutaminyl-tRNA synthetase: glnS (PSM_A1614).
  Glycine => Glycyl-tRNA(Gly). ATP + Glycine + tRNA(Gly) <=> AMP + Diphosphate + Glycyl-tRNA(Gly) (R03654, EC 6.1.1.14). Catalysed by glycyl-tRNA synthetase alpha chain: glyQ (PSM_A0005); glycyl-tRNA synthetase beta chain: glyS (PSM_A0006).
  L-Histidine => L-Histidyl-tRNA(His). ATP + L-Histidine + tRNA(His) <=> AMP + Diphosphate + L-Histidyl-tRNA(His) (R03655, EC 6.1.1.21). Catalysed by histidyl-tRNA synthetase: hisS (PSM_B0172).
  L-Isoleucine => L-Isoleucyl-tRNA(Ile). ATP + L-Isoleucine + tRNA(Ile) <=> AMP + Diphosphate + L-Isoleucyl-tRNA(Ile) (R03656, EC 6.1.1.5). Catalysed by isoleucyl-tRNA synthetase: ileS (PSM_A0991).
  L-Leucine => L-Leucyl-tRNA. ATP + L-Leucine + tRNA(Leu) <=> AMP + Diphosphate + L-Leucyl-tRNA (R03657, EC 6.1.1.4). Catalysed by leucyl-tRNA synthetase: leuS (PSM_A1994).
  L-Lysine => L-Lysyl-tRNA. ATP + L-Lysine + tRNA(Lys) <=> AMP + Diphosphate + L-Lysyl-tRNA (R03658, EC 6.1.1.6). Catalysed by lysyl-tRNA synthetase, class II: lysS (PSM_A2527).
  L-Methionine => L-Methionyl-tRNA. ATP + L-Methionine + tRNA(Met) <=> AMP + Diphosphate + L-Methionyl-tRNA (R03659, EC 6.1.1.10). Catalysed by methionyl-tRNA synthetase: metG (PSM_A1673).
  L-Methionyl-tRNA + 10-Formyltetrahydrofolate <=> Tetrahydrofolate + N-Formylmethionyl-tRNA (R03940, EC 2.1.2.9). Catalysed by methionyl-tRNA formyltransferase: fmt (PSM_A0025).
  L-Phenylalanine => L-Phenylalanyl-tRNA(Phe). ATP + L-Phenylalanine + tRNA(Phe) <=> AMP + Diphosphate + L-Phenylalanyl-tRNA(Phe) (R03660, EC 6.1.1.20). Catalysed by phenylalanyl-tRNA synthetase alpha chain: pheS (PSM_A1141); phenylalanyl-tRNA synthetase beta chain: pheT (PSM_A1142).
  L-Proline => L-Prolyl-tRNA(Pro). ATP + L-Proline + tRNA(Pro) <=> AMP + Diphosphate + L-Prolyl-tRNA(Pro) (R03661, EC 6.1.1.15). Catalysed by prolyl-tRNA synthetase: proS (PSM_A1597).
  L-Serine => L-Seryl-tRNA(Ser). ATP + L-Serine + tRNA(Ser) <=> AMP + Diphosphate + L-Seryl-tRNA(Ser) (R03662, EC 6.1.1.11). Catalysed by seryl-tRNA synthetase: serS (PSM_A1329).
  L-Threonine => L-Threonyl-tRNA(Thr). ATP + L-Threonine + tRNA(Thr) <=> AMP + Diphosphate + L-Threonyl-tRNA(Thr) (R03663, EC 6.1.1.3). Catalysed by threonyl-tRNA synthetase: thrS (PSM_A1433).
  L-Tryptophan => L-Tryptophanyl-tRNA(Trp). ATP + L-Tryptophan + tRNA(Trp) <=> AMP + Diphosphate + L-Tryptophanyl-tRNA(Trp) (R03664, EC 6.1.1.2). Catalysed by tryptophanyl-tRNA synthetase: trpS (PSM_A0318).
  L-Valine => L-Valyl-tRNA(Val). ATP + L-Valine + tRNA(Val) <=> AMP + Diphosphate + L-Valyl-tRNA(Val) (R03665, EC 6.1.1.9). Catalysed by valyl-tRNA synthetase: valS (PSM_A0632).
  L-Aspartate => L-Aspartyl-tRNA(Asp). tRNA(Asp) + L-Aspartate + ATP <=> L-Aspartyl-tRNA(Asp) + Diphosphate + AMP (R05577, EC 6.1.1.12). Catalysed by aspartyl-tRNA synthetase: aspS (PSM_A1111).
  L-Glutamate => L-Glutamyl-tRNA(Glu). tRNA(Glu) + L-Glutamate + ATP <=> L-Glutamyl-tRNA(Glu) + Diphosphate + AMP (R05578, EC 6.1.1.17). Catalysed by glutamyl-tRNA synthetase: gltX (PSM_A2426).
  L-Serine => L-Seryl-tRNA(Sec). ATP + L-Serine + tRNA(Sec) <=> AMP + Diphosphate + L-Seryl-tRNA(Sec) (R08218, EC 6.1.1.11). Catalysed by seryl-tRNA synthetase: serS.

## Other genes on the map
  PSM_A3181: tRNA-Ala [K14218]
  PSM_A3162: tRNA-Ala [K14218]
  PSM_A3168: tRNA-Ala [K14218]
  PSM_A3178: tRNA-Arg [K14219]
  PSM_A3138: tRNA-Arg [K14219]
  PSM_A3175: tRNA-Arg [K14219]
  PSM_A3171: tRNA-Arg [K14219]
  PSM_A3172: tRNA-Arg [K14219]
  PSM_A3173: tRNA-Arg [K14219]
  PSM_A3153: tRNA-Asn [K14220]
  PSM_A3141: tRNA-Asp [K14221]
  PSM_A3143: tRNA-Cys [K14222]
  PSM_A3146: tRNA-Cys [K14222]
  PSM_A3161: tRNA-Gln [K14223]
  PSM_A3182: tRNA-Glu [K14224]
  PSM_A3183: tRNA-Glu [K14224]
  PSM_A3165: tRNA-Gly [K14225]
  PSM_A3134: tRNA-Gly [K14225]
  PSM_A3132: tRNA-Gly [K14225]
  PSM_A3133: tRNA-Gly [K14225]
  PSM_A3145: tRNA-Gly [K14225]
  PSM_A3142: tRNA-Gly [K14225]
  PSM_A3179: tRNA-His [K14226]
  PSM_A3187: tRNA-His [K14226]
  PSM_A3167: tRNA-Ile [K14227]
  PSM_A3160: tRNA-Leu [K14228]
  PSM_A3139: tRNA-Leu [K14228]
  PSM_A3144: tRNA-Leu [K14228]
  PSM_A3147: tRNA-Leu [K14228]
  PSM_A3176: tRNA-Leu [K14228]
  PSM_A3148: tRNA-Lys [K14229]
  PSM_A3149: tRNA-Lys [K14229]
  PSM_A3128: tRNA-Met [K14230]
  PSM_A3129: tRNA-Met [K14230]
  PSM_A3140: tRNA-Met [K14230]
  PSM_A3130: tRNA-Met [K14230]
  PSM_A3159: tRNA-Met [K14230]
  PSM_A3169: tRNA-Met [K14230]
  PSM_A3135: tRNA-Phe [K14231]
  PSM_A3137: tRNA-Phe [K14231]
  PSM_A3186: tRNA-Pro [K14232]
  PSM_A3177: tRNA-Pro [K14232]
  PSM_A3180: tRNA-Pro [K14232]
  PSM_A3151: tRNA-Ser [K14233]
  PSM_A3188: tRNA-Ser [K14233]
  PSM_A3184: tRNA-Ser [K14233]
  PSM_A3170: tRNA-Ser [K14233]
  PSM_A3189: tRNA-Ser [K14233]
  PSM_A3150: tRNA-Ser [K14233]
  PSM_A3166: tRNA-Thr [K14234]
  PSM_A3136: tRNA-Thr [K14234]
  PSM_A3163: tRNA-Thr [K14234]
  PSM_A3131: tRNA-Trp [K14235]
  PSM_A3174: tRNA-Trp [K14235]
  PSM_A3152: tRNA-Tyr [K14236]
  PSM_A3164: tRNA-Tyr [K14236]
  PSM_A3185: tRNA-Val [K14237]
  PSM_A3154: tRNA-Val [K14237]
  PSM_A3157: tRNA-Val [K14237]
  PSM_A3155: tRNA-Val [K14237]
  PSM_A3156: tRNA-Val [K14237]
  PSM_A3158: tRNA-Val [K14237]

This pathway is Aminoacyl-tRNA biosynthesis - Pseudoalteromonas sp. SM9913.
KEGG pathway psm00970
Class: Genetic Information Processing > Translation
